One subsystem of Path2Models BMID000000140872, a genome-scale metabolic model of Lactobacillus fermentum (strain NBRC 3956 / LMG 18251): 31 reactions and 47 genes.
The model assigns no subsystems; reactions are grouped by the KEGG pathway of their KEGG reaction, so a group may be only a fragment of its pathway. Arrows are two-way because the pipeline did not curate directions.

reaction | equation | compartment | EC | gene rule | PMID
ethanol:NAD+ oxidoreductase | H(+) + NADH(2-) + acetaldehyde ⇌ ethanol + NAD(+) | intracellular | 1.1.1.1, 1.1.1.6, 1.1.1.71, 1.1.1.78 | LAF_0169 or LAF_0277 or LAF_1528 or LAF_1579 | -
Ethanol:NADP+ oxidoreductase | H(+) + NADPH + acetaldehyde ⇌ ethanol + NADP(+) | intracellular | 1.1.1.1, 1.1.1.184, 1.1.1.191, 1.1.1.2, 1.1.1.21, 1.1.1.215, 1.1.1.263, 1.1.1.265, 1.1.1.283, 1.1.1.71, 1.1.1.72, 1.1.1.79, 1.1.1.91 | LAF_0169 or LAF_0277 or LAF_1528 or LAF_1579 | -
ethanol:cytochrome c oxidoreductase | 2 H(+) + 2 ferrocytochrome c + acetaldehyde ⇌ 2 ferricytochrome c + ethanol | intracellular | 1.1.2.8 | LAF_0169 or LAF_0277 or LAF_1528 or LAF_1579 | -
ethanol:cytochrome c oxidoreductase | 2 H(+) + 2 a reduced cytochrome cL + acetaldehyde ⇌ ethanol + 2 Cytochrome cL | intracellular | 1.1.2.7 | LAF_0169 or LAF_0277 or LAF_1528 or LAF_1579 | -
D-glyceraldehyde-3-phosphate:NADP+ oxidoreductase (phosphorylating) | H(+) + 3-phosphonato-D-glyceroyl phosphate(4-) + NADPH ⇌ NADP(+) + D-glyceraldehyde 3-phosphate + phosphate | intracellular | 1.2.1.13, 1.2.1.59 | LAF_0363 or MetaCyc_GJ2S_385_MONOMER | -
D-glyceraldehyde-3-phosphate:NAD+ oxidoreductase (phosphorylating) | H(+) + NADH(2-) + 3-phosphonato-D-glyceroyl phosphate(4-) ⇌ D-glyceraldehyde 3-phosphate + NAD(+) + phosphate | intracellular | 1.2.1.12, 1.2.1.13, 1.2.1.59 | LAF_0363 or MetaCyc_GJ2S_385_MONOMER | -
D-glyceraldehyde-3-phosphate aldose-ketose-isomerase | glycerone phosphate ⇌ D-glyceraldehyde 3-phosphate | intracellular | 5.3.1.1 | LAF_0365 or LAF_0415 or MetaCyc_GJ2S_387_MONOMER or MetaCyc_GJ2S_437_MONOMER | -
D-glyceraldehyde 3-phosphate:NADP+ oxidoreductase | H2O + NADP(+) + D-glyceraldehyde 3-phosphate ⇌ 2 H(+) + 3-phospho-D-glycerate + NADPH | intracellular | 1.2.1.9 | MetaCyc_GJ2S_385_MONOMER | -
2-Phospho-D-glycerate 2,3-phosphomutase | 3-phospho-D-glycerate ⇌ 2-phospho-D-glycerate | intracellular | 5.4.2.1, 5.4.2.4 | LAF_0135 or LAF_0250 or LAF_0591 or LAF_0767 or LAF_1653 or LAF_1696 or MetaCyc_GJ2S_137_MONOMER or MetaCyc_GJ2S_270_MONOMER or MetaCyc_GJ2S_635_MONOMER or MetaCyc_GJ2S_812_MONOMER or MetaCyc_GJ2S_1722_MONOMER or MetaCyc_GJ2S_1765_MONOMER | -
2-phospho-D-glycerate hydro-lyase (phosphoenolpyruvate-forming) | H2O + phosphoenolpyruvate ⇌ 2-phospho-D-glycerate | intracellular | 4.2.1.11 | LAF_0366 or MetaCyc_GJ2S_388_MONOMER | -
ATP:3-phospho-D-glycerate 1-phosphotransferase | 3-phosphonato-D-glyceroyl phosphate(4-) + ADP ⇌ 3-phospho-D-glycerate + ATP | intracellular | 2.7.2.3 | LAF_0364 or MetaCyc_GJ2S_386_MONOMER | -
(S)-Lactate:NAD+ oxidoreductase | H(+) + NADH(2-) + pyruvate ⇌ (S)-lactate + NAD(+) | intracellular | 1.1.1.27 | LAF_0348 or LAF_0806 or MetaCyc_GJ2S_851_MONOMER | -
enzyme N6-(dihydrolipoyl)lysine:NAD+ oxidoreductase | H(+) + NADH(2-) + Enzyme N6-(lipoyl)lysine ⇌ dihydrolipoylprotein + NAD(+) | intracellular | 1.8.1.4 | LAF_1137 or LAF_1138 or LAF_1139 or LAF_1140 | -
acetyl-CoA:enzyme N6-(dihydrolipoyl)lysine S-acetyltransferase | dihydrolipoylprotein + acetyl-CoA(4-) ⇌ CoA + [Dihydrolipoyllysine-residue acetyltransferase] S-acetyldihydrolipoyllysine | intracellular | 2.3.1.12 | LAF_1138 or LAF_1137 or LAF_1139 or LAF_1140 | -
R03270 | H(+) + [Dihydrolipoyllysine-residue acetyltransferase] S-acetyldihydrolipoyllysine + Thiamine diphosphate ⇌ 2-Hydroxyethyl-ThPP + Enzyme N6-(lipoyl)lysine | intracellular | 1.2.4.1 | LAF_1139 or LAF_1140 or LAF_1137 or LAF_1138 | -
pyruvate:thiamin diphosphate acetaldehydetransferase (decarboxylating) | H(+) + H(+) + pyruvate + Thiamine diphosphate ⇌ CO(2) + 2-Hydroxyethyl-ThPP | intracellular | 1.2.4.1, 2.2.1.6, 4.1.1.1 | LAF_1139 or LAF_1140 or LAF_1022 or LAF_1137 or LAF_1138 or MetaCyc_GJ2S_1186_MONOMER or MetaCyc_GJ2S_1187_MONOMER | -
pyruvate:ferredoxin 2-oxidoreductase (CoA-acetylating) | H(+) + CO(2) + reduced ferredoxin + acetyl-CoA(4-) ⇌ CoA + oxidized ferredoxin + pyruvate | intracellular | 1.2.7.-, 1.2.7.1 | LAF_1137 or LAF_1138 or LAF_1139 or LAF_1140 | -
ATP:pyruvate 2-O-phosphotransferase | pyruvate + ATP ⇌ H(+) + ADP + phosphoenolpyruvate | intracellular | 2.7.1.40 | LAF_0868 or LAF_1008 or MetaCyc_GJ2S_913_MONOMER | -
alpha-D-Glucose 6-phosphate ketol-isomerase | beta-D-fructofuranose 6-phosphate(2-) ⇌ alpha-D-glucose 6-phosphate(2-) | intracellular | 5.3.1.9 | LAF_1686 or MetaCyc_GJ2S_433_MONOMER or MetaCyc_GJ2S_1755_MONOMER | -
alpha-D-Glucose 1-phosphate 1,6-phosphomutase | alpha-D-glucose 6-phosphate(2-) ⇌ alpha-D-glucose 1-phosphate(2-) | intracellular | 5.4.2.10, 5.4.2.2, 5.4.2.5, 5.4.2.6, 5.4.2.8 | LAF_0350 or MetaCyc_GJ2S_370_MONOMER | -
alpha-D-Glucose 6-phosphate ketol-isomerase | alpha-D-glucose 6-phosphate(2-) ⇌ beta-D-glucose 6-phosphate(2-) | intracellular | 5.1.3.15, 5.3.1.9 | LAF_1686 | -
D-glucose-6-phosphate aldose-ketose-isomerase | beta-D-fructofuranose 6-phosphate(2-) ⇌ beta-D-glucose 6-phosphate(2-) | intracellular | 5.3.1.9 | LAF_1686 or MetaCyc_GJ2S_433_MONOMER or MetaCyc_GJ2S_1755_MONOMER | -
ATP:beta-D-glucose 6-phosphotransferase | H(+) + beta-D-glucose 6-phosphate(2-) + ADP ⇌ beta-D-glucose + ATP | intracellular | 2.7.1.1, 2.7.1.2 | LAF_1279 or MetaCyc_GJ2S_1327_MONOMER | -
D-glucose 1-epimerase | beta-D-glucose ⇌ alpha-D-glucose | intracellular | 5.1.3.3 | LAF_1662 | -
ATP:alpha-D-glucose 6-phosphotransferase | H(+) + alpha-D-glucose 6-phosphate(2-) + ADP ⇌ ATP + alpha-D-glucose | intracellular | 2.7.1.1, 2.7.1.2 | LAF_1279 | -
alpha-D-Glucose 6-phosphate phosphohydrolase | H2O + alpha-D-glucose 6-phosphate(2-) ⇌ phosphate + alpha-D-glucose | intracellular | 3.1.3.9 | LAF_1279 | -
Polyphosphate:D-glucose 6-phosphotransferase | an oligophosphate + alpha-D-glucose ⇌ an oligophosphate + alpha-D-glucose 6-phosphate(2-) | intracellular | 2.7.1.63 | LAF_1279 | -
Polyphosphate:D-glucose 6-phosphotransferase | beta-D-glucose + an oligophosphate ⇌ an oligophosphate + beta-D-glucose 6-phosphate(2-) | intracellular | 2.7.1.63 | LAF_1279 | -
ADP:D-glucose 6-phosphotransferase | H(+) + AMP + beta-D-glucose 6-phosphate(2-) ⇌ beta-D-glucose + ADP | intracellular | 2.7.1.147 | LAF_1279 | -
ADP:D-glucose 6-phosphotransferase | H(+) + AMP + alpha-D-glucose 6-phosphate(2-) ⇌ ADP + alpha-D-glucose | intracellular | 2.7.1.147 | LAF_1279 | -
3-phospho-D-glycerate 1,2-phosphomutase | H(+) + 2,3-bisphosphonato-D-glycerate(5-) ⇌ 3-phosphonato-D-glyceroyl phosphate(4-) | intracellular | 5.4.2.1, 5.4.2.4 | MetaCyc_GJ2S_137_MONOMER | -

Genes: LAF_0169, LAF_0277, LAF_1528, LAF_1579, LAF_1139, LAF_1140, LAF_1022, LAF_1137, LAF_1138, MetaCyc_GJ2S_1186_MONOMER, MetaCyc_GJ2S_1187_MONOMER, LAF_0348, LAF_0806, MetaCyc_GJ2S_851_MONOMER, LAF_0868, LAF_1008, MetaCyc_GJ2S_913_MONOMER, LAF_0366, MetaCyc_GJ2S_388_MONOMER, LAF_0135, LAF_0250, LAF_0591, LAF_0767, LAF_1653, LAF_1696, MetaCyc_GJ2S_137_MONOMER, MetaCyc_GJ2S_270_MONOMER, MetaCyc_GJ2S_635_MONOMER, MetaCyc_GJ2S_812_MONOMER, MetaCyc_GJ2S_1722_MONOMER, MetaCyc_GJ2S_1765_MONOMER, LAF_0363, MetaCyc_GJ2S_385_MONOMER, LAF_0365, LAF_0415, MetaCyc_GJ2S_387_MONOMER, MetaCyc_GJ2S_437_MONOMER, LAF_1686, MetaCyc_GJ2S_433_MONOMER, MetaCyc_GJ2S_1755_MONOMER, LAF_0350, MetaCyc_GJ2S_370_MONOMER, LAF_1279, MetaCyc_GJ2S_1327_MONOMER, LAF_1662, LAF_0364, MetaCyc_GJ2S_386_MONOMER

Subsystem: Glycolysis / Gluconeogenesis